Propanoate metabolism in Gardnerella vaginalis ATCC 14018 = JCM 11026
Subsystem of 585528.15 (emmamglass/bacterialvaginosis_interactions), a genome-scale metabolic model of Gardnerella vaginalis ATCC 14018 = JCM 11026. It holds 5 reactions and 6 genes.
The model file names no subsystems; reactions are grouped by the subsystem or pathway that their identifiers have in BiGG, VMH, KEGG or MetaCyc, so a group may be only a fragment of its pathway.
Identifiers like gvg:HMPREF0421_20527 are KEGG genes, often of other species, which seem to stand in for this genome's matching genes.

1. 2-Hydroxybutyrate:NAD+ oxidoreductase (rxn00741_c), EC 1.1.1.27
   2-Hydroxybutyrate + NAD ⇌ 2-Oxobutyrate + NADH + H+  (cytosol)
   Genes: gvg:HMPREF0421_20527 or gvg:HMPREF0421_20719

2. 2-Oxobutanoate formate lyase (rxn35425_c), EC 2.3.1.-, 2.3.1.54
   CoA + 2-Oxobutyrate ⇌ Formate + Propionyl-CoA  (cytosol)
   Genes: gvg:HMPREF0421_20633

3. PTAALT-RXN (rxn28107_c), EC 2.3.1.-, 2.3.1.222, 2.3.1.8
   Phosphate + Propionyl-CoA ⇌ CoA + Propionyl phosphate  (cytosol)
   Genes: gvg:HMPREF0421_20575

4. ATP:propanoate phosphotransferase (rxn28091_c), EC 2.7.2.1, 2.7.2.15
   Propionate + ATP ⇌ Propionyl phosphate + ADP  (cytosol)
   Genes: gvg:HMPREF0421_20574

5. Propane-1,2-diol:NAD+ oxidoreductase (rxn01615_c), EC 1.1.1.77
   1,2-Propanediol + NAD ⇌ NADH + H+ + L-Lactaldehyde  (cytosol)
   Genes: gvh:HMPREF9231_0868